GCF_009696405.1 (pascalaldo/bigg_models_data), a genome-scale metabolic model of an organism or community that the file does not name: subsystems with one or two reactions
The model file names no subsystems; reactions are grouped by the subsystem or pathway that their identifiers have in BiGG, VMH, KEGG or MetaCyc, so a group may be only a fragment of its pathway.

Alternate Carbon
- H+ + L-Lactaldehyde + Nicotinamide adenine dinucleotide phosphate - reduced <=> 1,3-Propanediol + Nicotinamide adenine dinucleotide phosphate in the cytosol. 1,3-propanediol dehydrogenase, encoded by CLOINNGCF_009696405_18255.

Fatty Acid Metabolism
- 2 trans 4 cis decadienoyl CoA + H+ + Nicotinamide adenine dinucleotide phosphate - reduced => Trans-Dec-2-enoyl-CoA + Nicotinamide adenine dinucleotide phosphate in the cytosol. 2 4 dienoyl CoA reductase, encoded by CLOINNGCF_009696405_01755.
- ATP + 9 Coenzyme A + 7 Flavin adenine dinucleotide oxidized + 8 H2O + 8 Nicotinamide adenine dinucleotide + Octadecenoate (n-C18:1) => 9 Acetyl-CoA + AMP + 7 Flavin adenine dinucleotide reduced + 8 H+ + 8 Nicotinamide adenine dinucleotide - reduced + Diphosphate in the cytosol. FAO10, no gene assigned.

Pantothenate and CoA biosynthesis
- 2-Dehydropantoate <=> 3-Methyl-2-oxobutanoate + Formaldehyde in the cytosol. 2-dehydropantoate formaldehyde-lyase (3-methyl-2-oxobutanoate-forming) (EC 2.1.2.11, 4.1.2.12), no gene assigned.

Aromatic Compounds Degradation, B Ketoadipate pathway
- 3-Oxoadipate + Succinyl-CoA => 3-Oxoadipyl-CoA + Succinate in the cytosol. 3-oxoadipate CoA-transferase (EC 2.8.3.6), no gene assigned.

Benzoate degradation
- Coenzyme A + 3-Oxoadipyl-CoA => Acetyl-CoA + Succinyl-CoA in the cytosol. 3-oxoadipyl-CoA thiolase (EC 2.3.1.16, 2.3.1.174), encoded by CLOINNGCF_009696405_18760 or CLOINNGCF_009696405_18765.

Urea cycle and metabolism of amino groups
- 4-Aminobutanal + H2O + Nicotinamide adenine dinucleotide phosphate <=> 4-Aminobutanoate + 2 H+ + Nicotinamide adenine dinucleotide phosphate - reduced in the cytosol. 4-Aminobutyraldehyde:NAD+ oxidoreductase (EC 1.2.1.3), no gene assigned.

Aromatic Acid Breakdown
- 4-Hydroxyphenylacetaldehyde + H2O + Nicotinamide adenine dinucleotide <=> 4-Hydroxyphenylacetate + 2 H+ + Nicotinamide adenine dinucleotide - reduced in the cytosol. Aldehyde dehydrogenase  4 hydroxyphenylacetaldehyde  NAD (EC 1.2.1.53), encoded by CLOINNGCF_009696405_20035.

Energy Production and Conversion
- H2O + Salicin 6-phosphate <=> 2-(Hydroxymethyl)phenol + Beta D glucose 6 phosphate in the cytosol. Salicin 6-phosphate glucohydrolase, encoded by CLOINNGCF_009696405_03000.
- Glyceraldehyde 3-phosphate + Nicotinamide adenine dinucleotide + Phosphate => 3-Phospho-D-glyceroyl phosphate + Nicotinamide adenine dinucleotide - reduced + H+ in the cytosol. Glyceraldehyde-3-phosphate dehydrogenase, encoded by CLOINNGCF_009696405_00540.

Alternate Carbon, Butanediol Metabolism
- R Acetoin + Coenzyme A + Nicotinamide adenine dinucleotide => Acetaldehyde + Acetyl-CoA + H+ + Nicotinamide adenine dinucleotide - reduced in the cytosol. Acetoin dehydrogenase, encoded by CLOINNGCF_009696405_05475 or CLOINNGCF_009696405_08285.

aminophosphonate metabolism
- 2-Aminoethylphosphonate + Pyruvate => Phosphonoacetaldehyde + L-Alanine + H+ in the cytosol. 2 aminoethylphosphonate pyruvate transaminase (EC 2.6.1.37), encoded by CLOINNGCF_009696405_21440.
- Phosphonoacetaldehyde + H2O => Acetaldehyde + Phosphate in the cytosol. Phosphonoacetaldehyde hydrolase (EC 3.11.1.1), encoded by CLOINNGCF_009696405_21440.

Coenzymes and prosthetic groups
- 5-amino-1-(5-phospho-D-ribosyl)imidazole + H2O => 4-Amino-5-hydroxymethyl-2-methylpyrimidine + Glycolaldehyde + 0.5 O2 + Phosphate in the cytosol. 4 amino 5 hydroxymethyl 2 methylpyrimidine synthetase, encoded by CLOINNGCF_009696405_15265.

Purine metabolism (De novo)
- 5-amino-1-(5-phospho-D-ribosyl)imidazole + ATP + CO2 + H2O => 5-amino-1-(5-phospho-D-ribosyl)imidazole-4-carboxylate + ADP + 2 H+ + Phosphate in the cytosol. Phosphoribosylaminoimidazole carboxylase  ATP dependent, encoded by CLOINNGCF_009696405_04655.
- ATP + Glycine + 5-Phospho-beta-D-ribosylamine <=> ADP + N1-(5-Phospho-D-ribosyl)glycinamide + H+ + Phosphate in the cytosol. Phosphoribosylamine---glycine ligase (EC 6.3.4.13), encoded by CLOINNGCF_009696405_19275.

IMP Biosynthesis
- 5-amino-1-(5-phospho-D-ribosyl)imidazole + CO2 <=> 5-amino-1-(5-phospho-D-ribosyl)imidazole-4-carboxylate + H+ in the cytosol. Phosphoribosylaminoimidazole carboxylase (EC 4.1.1.21), encoded by CLOINNGCF_009696405_04655.

Vitamin B12 and protoheme metabolism
- S-Adenosyl-L-methionine + 7 H+ + Uroporphyrinogen III => S-Adenosyl-L-homocysteine + Precorrin-1 in the cytosol. SAMU3, encoded by CLOINNGCF_009696405_10280.
- S-Adenosyl-L-methionine + Precorrin-1 => S-Adenosyl-L-homocysteine + Dihydrosirohydrochlorin + 8 H+ in the cytosol. ALMPC, encoded by CLOINNGCF_009696405_10280.

Cofactor and Prosthetic Group Biosynthesis, Pantothenate and CoA Biosynthesis
- ATP + H+ + Pantetheine 4'-phosphate => Dephospho-CoA + Diphosphate in the cytosol. ATP:pantetheine-4'-phosphate adenylyltransferase (EC 2.7.7.3), encoded by CLOINNGCF_009696405_10385.

Aromatic Compound degradation
- ATP + Benzoate + Coenzyme A + 4 H+ => AMP + Benzoyl-CoA + Diphosphate in the cytosol. Benzoate CoA ligase (EC 6.2.1.25), no gene assigned.
- Coenzyme A + 4 H+ + O-Succinylbenzoyl-CoA <=> Benzoyl-CoA + Succinyl-CoA in the cytosol. Benzoylsuccinyl-CoA thiolase, no gene assigned.

Lysine degradation
- Acetoacetate + Butanoyl-CoA => Acetoacetyl-CoA + Butyrate (n-C4:0) in the cytosol. BUTCT2, no gene assigned.

ROS Detoxification
- 2 Hydrogen peroxide => 2 H2O + O2 in the cytosol. Catalase (EC 1.11.1.21, 1.11.1.6), encoded by CLOINNGCF_009696405_05705.

Alternate Carbon and Nitrogen source, Amines and Polyamines Metabolism
- Choline sulfate + H2O => Choline + H+ + Sulfate in the cytosol. CHOLINE-SULFATASE-RXN (EC 3.1.6.6), encoded by CLOINNGCF_009696405_16965.

Folate biosynthesis
- Dihydroneopterin => 2 Amino 4 hydroxy 6 hydroxymethyl 7 8 dihydropteridine + Glycolaldehyde in the cytosol. Dihydroneopterin aldolase, no gene assigned.
- 2 Amino 4 hydroxy 6 hydroxymethyl 7 8 dihydropteridine + 4-Aminobenzoate => Dihydropteroate + H2O in the cytosol. Dihydropteroate synthase, no gene assigned.

Energy Metabolism
- Flavin adenine dinucleotide reduced + Menaquinone 8 => Flavin adenine dinucleotide oxidized + Menaquinol 8 in the cytosol. Menaquinone:FAD oxidoreductase, encoded by CLOINNGCF_009696405_18780.

Transport, solvent extrusion
- Formaldehyde [cytosol] + H+ [periplasm] => Formaldehyde [periplasm] + H+ [cytosol]. Formaldehyde extrusion  pp, encoded by CLOINNGCF_009696405_18585.

Phosphate and sulfur
- Flavin mononucleotide reduced C17H21N4O9P + O2 + Sulfoacetate => FMN C17H19N4O9P + Glyoxylate + H2O + H+ + Sulfite in the cytosol. FMN dependent monooxygenase  sulfoacetate, no gene assigned.

Iron uptake and metabolism
- Iron (Fe3+) + Pyoverdine P putida specific <=> Ferrypyoverdine P putida KT2440 specific in the extracellular space. Ferripyoverdine complex formation  P putida KT2440 specific, spontaneous (no gene).

Membrane bioenergetics
- FMN C17H19N4O9P + H+ + Nicotinamide adenine dinucleotide phosphate - reduced => Flavin mononucleotide reduced C17H21N4O9P + Nicotinamide adenine dinucleotide phosphate in the cytosol. FMN reductase  NADPH dependent, encoded by CLOINNGCF_009696405_04850.

Oxidoreduction of electron transfer metabolites
- Oxidized ferredoxin + Hydrogen => Reduced ferredoxin + 2 H+ in the cytosol. FNRR3, encoded by CLOINNGCF_009696405_16655 or CLOINNGCF_009696405_20040.

Alternate Carbon source
- D Galactosamine C6H13NO5 [periplasm] + Phosphoenolpyruvate [cytosol] => D Galactosamine 6 phosphate C6H14NO8P [cytosol] + Pyruvate [cytosol]. D Galactosamine transport via PEPPyr  periplasm, encoded by CLOINNGCF_009696405_00475 and CLOINNGCF_009696405_11035 and CLOINNGCF_009696405_11040.
- D Galactosamine 6 phosphate C6H14NO8P + H2O => Ammonium + D-Tagatose 6-phosphate in the cytosol. N Acetyl D Galactosamine 6 phosphate isomerase (EC 5.3.1.-), encoded by CLOINNGCF_009696405_11045.

Putative Transporters
- 4-Aminobutanoate [cytosol] + L-Glutamate [extracellular space] <=> 4-Aminobutanoate [extracellular space] + L-Glutamate [cytosol]. 4-aminobutyrate/glutamate antiport, encoded by CLOINNGCF_009696405_13425.

Glyoxylate Metabolism
- ATP + (R)-Glycerate => 3-Phospho-D-glycerate + ADP + H+ in the cytosol. Glycerate kinase (EC 2.7.1.31), encoded by CLOINNGCF_009696405_03275 or CLOINNGCF_009696405_05305.
- Glyoxylate + H+ + Nicotinamide adenine dinucleotide - reduced => Glycolate + Nicotinamide adenine dinucleotide in the cytosol. Glycolate dehydrogenase (NAD) (EC 1.1.1.26, 1.1.1.29, 1.1.1.79), encoded by CLOINNGCF_009696405_11155.

Glutathione metabolism
- Reduced glutathione + H2O => Cys Gly + L-Glutamate in the cytosol. Glutathione hydralase (periplasmic) (EC 3.4.19.13), encoded by CLOINNGCF_009696405_19115.

Nitrite metabolism
- 2 H+ + Hydroxylamine + Nicotinamide adenine dinucleotide - reduced <=> H2O + Nicotinamide adenine dinucleotide + Ammonium in the cytosol. Hydroxylamine reductase (EC 1.7.1.10, 1.7.99.1), encoded by CLOINNGCF_009696405_13975.

Glyoxylate and dicarboxylate metabolism
- (R)-3-Hydroxybutyryl-CoA <=> Crotonoyl-CoA + H2O in the cytosol. (3R)-3-Hydroxybutanoyl-CoA hydro-lyase (EC 4.2.1.55), encoded by CLOINNGCF_009696405_18790.
- Glyoxylate + L-Serine <=> Glycine + Hydroxypyruvate in the cytosol. Serine-glyoxilate aminotransferase (EC 2.6.1.45), encoded by CLOINNGCF_009696405_20195.

Citrate cycle (TCA cycle)
- Isocitrate + Nicotinamide adenine dinucleotide <=> 2-Oxoglutarate + CO2 + Nicotinamide adenine dinucleotide - reduced in the cytosol. Isocitrate dehydrogenase (NAD) (EC 1.1.1.286, 1.1.1.41), encoded by CLOINNGCF_009696405_04195.

Amino acid metabolism: Valine, Leucine and Isoleucine biosynthesis
- (S)-2-Aceto-2-hydroxybutanoate => (R)-3-Hydroxy-3-methyl-2-oxopentanoate in the cytosol. Ketol-acid reductoisomerase, encoded by CLOINNGCF_009696405_11405.
- (R)-3-Hydroxy-3-methyl-2-oxopentanoate + H+ + Nicotinamide adenine dinucleotide phosphate - reduced => (R)-2,3-Dihydroxy-3-methylpentanoate + Nicotinamide adenine dinucleotide phosphate in the cytosol. Ketol-acid reductoisomerase, (R)-2,3-Dihydroxy-3-methylpentanoate forming, encoded by CLOINNGCF_009696405_11405.

Fatty acid synthesis
- Acetyl-CoA + 22 H+ + 8 Malonyl CoA + 15 Nicotinamide adenine dinucleotide phosphate - reduced => 8 CO2 + 9 Coenzyme A + 7 H2O + 15 Nicotinamide adenine dinucleotide phosphate + Octadecenoate (n-C18:1) in the cytosol. B-ketoacyl synthetase (n-C18:1), encoded by (CLOINNGCF_009696405_17590 and CLOINNGCF_009696405_17595 and CLOINNGCF_009696405_17600) or (CLOINNGCF_009696405_17590 and CLOINNGCF_009696405_17595 and CLOINNGCF_009696405_17600 and CLOINNGCF_009696405_17605).

Terpenoid backbone biosynthesis
- 2-C-methyl-D-erythritol 2,4-cyclodiphosphate + Reduced ferredoxin + H+ <=> Oxidized ferredoxin + 1-hydroxy-2-methyl-2-(E)-butenyl 4-diphosphate + H2O in the cytosol. MECDPDH4E, encoded by CLOINNGCF_009696405_09110.

Methylglyoxal Metabolism
- Dihydroxyacetone phosphate => Methylglyoxal + Phosphate in the cytosol. Methylglyoxal synthase (EC 4.2.3.3), spontaneous (no gene).

Inositol phosphate metabolism
- D-Glucose 6-phosphate => 1D-myo-Inositol 1-phosphate in the cytosol. Myo Inositol 1 phosphate synthase (EC 5.5.1.4), no gene assigned.

Mannitol Metabolism
- D-Mannitol + Nicotinamide adenine dinucleotide => D-Fructose + H+ + Nicotinamide adenine dinucleotide - reduced in the cytosol. Mannitol dehydrogenase (fructose) (EC 1.1.1.11, 1.1.1.67), encoded by CLOINNGCF_009696405_03015.
- D-Mannitol + Nicotinamide adenine dinucleotide <=> H+ + D-Mannose + Nicotinamide adenine dinucleotide - reduced in the cytosol. Mannitol dehydrogenase (EC 1.1.1.255), encoded by CLOINNGCF_009696405_03015.

Sulfur metabolism
- Methanethiol + 3 H2O + 3 Nicotinamide adenine dinucleotide phosphate <=> 4 H+ + Methanesulfonate + 3 Nicotinamide adenine dinucleotide phosphate - reduced in the cytosol. Metanesulfonate reductase  NADPH2 (EC 1.8.2.2), no gene assigned.

Cofactor biosynthesis: Folate biosynthesis
- 2 H+ + 5,10-Methylenetetrahydrofolate + Nicotinamide adenine dinucleotide phosphate - reduced => 5-Methyltetrahydrofolate + Nicotinamide adenine dinucleotide phosphate in the cytosol. 5, 10 methylenetetrahydrofolate reductase NADPH (EC 1.5.1.20), encoded by CLOINNGCF_009696405_07315.

Nitrogen metabolism
- 2 Reduced ferredoxin + 2 H+ + Nitrate => 2 Oxidized ferredoxin + H2O + Nitrite in the cytosol. Ferredoxin-nitrate reductase (EC 1.7.7.2), no gene assigned.
- 5 H+ + 3 Nicotinamide adenine dinucleotide phosphate - reduced + Nitrite => 2 H2O + 3 Nicotinamide adenine dinucleotide phosphate + Ammonium in the cytosol. Nitrite Reductase (NADPH) (EC 1.7.1.4), encoded by CLOINNGCF_009696405_09200.

beta-Alanine metabolism
- L-Carnosine + H2O => Beta-Alanine + L-Histidine in the cytosol. Nalpha-(beta-alanyl)-L-histidine hydrolase IR, encoded by CLOINNGCF_009696405_06925.

Other
- H+ + Ammonia <=> Ammonium in the cytosol. Ammomnium proton dissociation, spontaneous (no gene).

Biomass and maintenance functions
- ATP + H2O => ADP + H+ + Phosphate in the cytosol. Nucleoside-triphosphatase (ATP) (EC 3.6.1.15, 3.6.1.3, 3.6.1.5, 3.6.1.8, 3.6.3.1, 3.6.3.10, 3.6.3.11, 3.6.3.12, 3.6.3.14, 3.6.3.15, 3.6.3.16, 3.6.3.17, 3.6.3.18, 3.6.3.19, 3.6.3.2, 3.6.3.20, 3.6.3.21, 3.6.3.22, 3.6.3.23, 3.6.3.24, 3.6.3.25, 3.6.3.26, 3.6.3.27, 3.6.3.28, 3.6.3.29, 3.6.3.3, 3.6.3.30, 3.6.3.31, 3.6.3.32, 3.6.3.33, 3.6.3.34, 3.6.3.35, 3.6.3.36, 3.6.3.37, 3.6.3.38, 3.6.3.39, 3.6.3.4, 3.6.3.40, 3.6.3.41, 3.6.3.42, 3.6.3.43, 3.6.3.44, 3.6.3.46, 3.6.3.47, 3.6.3.48, 3.6.3.49, 3.6.3.5, 3.6.3.50, 3.6.3.51, 3.6.3.52, 3.6.3.53, 3.6.3.54, 3.6.3.6, 3.6.3.7, 3.6.3.8, 3.6.3.9, 3.6.4.1, 3.6.4.10, 3.6.4.11, 3.6.4.12, 3.6.4.13, 3.6.4.2, 3.6.4.3, 3.6.4.4, 3.6.4.5, 3.6.4.6, 3.6.4.7, 3.6.4.8, 3.6.4.9), encoded by CLOINNGCF_009696405_06035.
- ATP + H2O => ADP + H+ + Phosphate in the cytosol. ATP maintenance requirement (EC 3.6.1.15, 3.6.1.3, 3.6.1.5), no gene assigned.

Vitamins and Cofactor Biosynthesis
- D-4'-Phosphopantothenate + CTP + L-Cysteine => N-((R)-4-Phosphopantothenoyl)-L-cysteine + CDP + H+ + Phosphate in the cytosol. Phosphopantothenate-cysteine ligase (EC 6.3.2.5), encoded by CLOINNGCF_009696405_17510.

CoA Biosynthesis
- D-4'-Phosphopantothenate + ATP + L-Cysteine => N-((R)-4-Phosphopantothenoyl)-L-cysteine + AMP + H+ + Diphosphate in the cytosol. 4'-Phosphopantothenate:L-cysteine ligase (EC 6.3.2.5), encoded by CLOINNGCF_009696405_17510.

Translation
- Alpha-D-Ribose 5-phosphate + Uracil => H2O + Pseudouridine 5 phosphate in the cytosol. Pseudouridylate synthase, encoded by CLOINNGCF_009696405_03900.

Raffinose Metabolism
- H2O + Raffinose => D-Fructose + Melibiose in the cytosol. Raffinose hydrolyzing enzyme (EC 3.2.1.26), encoded by CLOINNGCF_009696405_16710.

Thiamine metabolism
- H2O + Thiamin monophosphate => Phosphate + Thiamin in the cytosol. Thiamin phosphatase (EC 3.1.3.2), no gene assigned.
- H2O + Thiamin => 4-Amino-5-hydroxymethyl-2-methylpyrimidine + 4-Methyl-5-(2-hydroxyethyl)-thiazole + H+ in the cytosol. Thiaminase (EC 3.5.99.2), no gene assigned.

Tryptophan metabolism
- 2-Oxoglutarate + L-Tryptophan <=> L-Glutamate + Indolepyruvate in the cytosol. Tryptophan transaminase (EC 2.6.1.27), encoded by CLOINNGCF_009696405_14165.

Aminosugar metabolism
- H2O + UDP-N-acetyl-D-glucosamine <=> N-Acetyl-D-mannosamine + H+ + UDP in the cytosol. UDP-N-acetyl-D-glucosamine 2-epimerase (Hydrolysis) (EC 3.2.1.183, 5.1.3.14, 5.1.3.7), encoded by CLOINNGCF_009696405_05935.
- UDP-N-acetyl-D-glucosamine <=> UDP-N-acetyl-D-galactosamine in the cytosol. UDP-N-acetylglucosamine 4-epimerase (EC 5.1.3.2, 5.1.3.7), encoded by CLOINNGCF_009696405_05935.

Amino sugar and nucleotide sugar metabolism
- H+ + Nicotinamide adenine dinucleotide - reduced + UDP-N-acetyl-3-O-(1-carboxyvinyl)-D-glucosamine => Nicotinamide adenine dinucleotide + UDP-N-acetylmuramate in the cytosol. UAGHD, encoded by CLOINNGCF_009696405_18650.

Channel-type facilitator
- Zinc [extracellular space] => Zinc [cytosol]. Cation Diffusion Facilitator (Cdf) Tcdb:2.A.4.2.3, encoded by CLOINNGCF_009696405_05325 or CLOINNGCF_009696405_11480 or CLOINNGCF_009696405_11870.